AGORA2 Staphylococcus aureus subsp aureus str JKD6009: NAD metabolism
Organism: Staphylococcus aureus subsp aureus str JKD6009
10 reactions and 8 genes.

1. NAD Kinase, EC 2.7.1.23
   ATP + NAD+ → ADP + H+ + NADP+  (cytosol)
   Genes: SA009_RS10990
   Rhea 18632; KEGG R00104; MetaNetX MNXR101882

2. NAD kinase (dTTP), EC 2.7.1.23
   dTTP + NAD+ → dTDP + H+ + NADP+  (cytosol)
   Genes: SA009_RS10990
   MetaNetX MNXR94325

3. Purine-Nucleoside Phosphorylase, EC 2.4.2.-, 2.4.2.1
   phosphate + N-Ribosylnicotinamide ⇌ H+ + Nicotinamide + alpha-D-Ribose 1-phosphate  (cytosol)
   Genes: SA009_RS11405 or SA009_RS05445
   KEGG R02294; MetaNetX MNXR103048

4. nicotinamidase, EC 3.5.1.19
   H2O + Nicotinamide → Nicotinate + Ammonium  (cytosol)
   Genes: SA009_RS01915
   MetaNetX MNXR83458

5. NAPRTase, EC 2.4.2.11
   H+ + Nicotinate + 5-Phospho-alpha-D-ribose 1-diphosphate → Nicotinate D-ribonucleotide + Diphosphate  (cytosol)
   Genes: SA009_RS01890
   MetaNetX MNXR101910

6. Nicotinate-Nucleotide Adenylyltransferase, EC 2.7.7.1, 2.7.7.18
   ATP + H+ + Nicotinate D-ribonucleotide → Deamino-NAD+ + Diphosphate  (cytosol)
   Genes: 546343.3.1159_4.peg
   Rhea 22863; KEGG R03005; MetaNetX MNXR101978

7. NAD synthase (nh3), EC 6.3.1.5, 6.3.5.1
   ATP + Deamino-NAD+ + Ammonium → AMP + H+ + NAD+ + Diphosphate  (cytosol)
   Genes: 546343.3.375.peg
   Rhea 21191; KEGG R00189; MetaNetX MNXR101897

8. Nicotinate-nucleotide dimethylbenzimidazole phosphoribosyltransferase, EC 2.4.2.21
   5,6-Dimethylbenzimidazole + Nicotinate D-ribonucleotide → N1-(5-Phospho-alpha-D-ribosyl)-5,6-dimethylbenzimidazole + H+ + Nicotinate  (cytosol)
   MetaNetX MNXR3837

9. nucleotide phosphatase, EC 2.4.2.1
   H+ + Nicotinate + alpha-D-Ribose 1-phosphate ⇌ Nicotinate D-ribonucleoside + phosphate  (cytosol)
   Genes: SA009_RS11405 or SA009_RS05445
   MetaNetX MNXR3856

10. Nicotinate D-Ribonucleotide Phosphohydrolase, EC 3.1.3.-, 3.1.3.5
   H2O + Nicotinate D-ribonucleotide → Nicotinate D-ribonucleoside + phosphate  (cytosol)
   Genes: SA009_RS07175
   Rhea 30938; KEGG R03346; MetaNetX MNXR102027

Genes: SA009_RS10990, 546343.3.375.peg, SA009_RS01890, SA009_RS01915, 546343.3.1159_4.peg, SA009_RS11405, SA009_RS05445, SA009_RS07175